Ubiquinone and other terpenoid-quinone biosynthesis in Prevotella sp. P5-108
Subsystem of 2024225.0 (lanl/friendlyNets), a genome-scale metabolic model of Prevotella sp. P5-108. It holds 11 reactions and 4 genes.
The model file names no subsystems; reactions are grouped by the subsystem or pathway that their identifiers have in BiGG, VMH, KEGG or MetaCyc, so a group may be only a fragment of its pathway.

1. L-Tyrosine:2-oxoglutarate aminotransferase, EC 2.6.1.1, 2.6.1.5, 2.6.1.57
   2-Oxoglutarate + L-Tyrosine <-> L-Glutamate + p-hydroxyphenylpyruvate  (cytosol)
   Genes: WP_094466804.1 or WP_022311044.1 or WP_022311044.1 or WP_022311044.1 or WP_094384728.1

2. chorismate pyruvate-lyase (4-hydroxybenzoate-forming), EC 4.1.3.40
   Chorismate -> 4-Hydroxybenzoate + Pyruvate  (cytosol)

3. all-trans-octaprenyl-diphosphate:4-hydroxybenzoate 3-octaprenyltransferase, EC 2.5.1.-, 2.5.1.39
   4-Hydroxybenzoate + Farnesylfarnesylgeraniol -> 3-Octaprenyl-4-hydroxybenzoate + PPi + H+  (cytosol)

4. Chorismate hydroxymutase, EC 5.4.4.2, 5.4.99.6
   Chorismate -> Isochorismate  (cytosol)

5. 2-succinyl-5-enolpyruvyl-6-hydroxy-3-cyclohexene-1-carboxylate synthase, EC 2.2.1.9
   Isochorismate + 2-Oxoglutarate + H+ -> CO2 + 2-Succinyl-5-enolpyruvyl-6-hydroxy-3-cyclohexene-1-carboxylate  (cytosol)

6. 2-succinyl-6-hydroxy-2,4-cyclohexadiene-1-carboxylate synthase, EC 4.2.99.20
   2-Succinyl-5-enolpyruvyl-6-hydroxy-3-cyclohexene-1-carboxylate -> SHCHC + Pyruvate  (cytosol)

7. (1R,6R)-6-hydroxy-2-succinylcyclohexa-2,4-diene-1-carboxylate hydrolyase (2-succinylbenzoate-forming), EC 4.2.1.113
   SHCHC -> H2O + Succinylbenzoate  (cytosol)

8. O-Succinylbenzoate:CoA ligase (AMP-forming), EC 6.2.1.26
   Succinylbenzoate + ATP + CoA -> PPi + AMP + H+ + Succinylbenzoyl-CoA  (cytosol)

9. rxn03396, EC 1.14.13.-
   2-Octaprenyl-6-methoxyphenol + NADPH + O2 -> H2O + NADP + H+ + 2-Octaprenyl-6-methoxy-1,4-benzoquinone  (cytosol)

10. rxn03397_c0, EC 2.1.1.201
   2-Octaprenyl-6-methoxy-1,4-benzoquinone + S-Adenosyl-L-methionine -> 2-Octaprenyl-3-methyl-6-methoxy-1,4-benzoquinone + S-Adenosyl-homocysteine + H+  (cytosol)
   Genes: WP_094466648.1

11. 2-Octaprenyl-3-methyl-6-methoxy-1,4-benzoquinone ,NADPH2:oxygen oxidoreductase, EC 1.14.13.-
   NADPH + O2 + H+ + 2-Octaprenyl-3-methyl-6-methoxy-1,4-benzoquinone -> 2-Octaprenyl-3-methyl-5-hydroxy-6-methoxy-1,4-benzoquinone + H2O + NADP  (cytosol)